Pathway: Carbon metabolism - Allobrachymonas wangyanguii
KEGG pathway bwn01200
Organism: Allobrachymonas wangyanguii (Prokaryotes > Bacteria > Betaproteobacteria > Allobrachymonas)
Projected from a reference pathway through KEGG orthologs, so not all of it need apply to this organism.
Only part of this genome's gene assignments is listed here.
Class: Pathway map

[Pentose phosphate pathway, non-oxidative phase, fructose-6P => ribose-5P (module M00007, complete in this genome)]
1) D-Fructose 6-phosphate + D-Glyceraldehyde 3-phosphate <=> D-Erythrose 4-phosphate + D-Xylulose 5-phosphate (R01067, EC 2.2.1.1). Catalysed by transketolase: tkt (ACI3EV_00965).
2) D-Erythrose 4-phosphate + D-Fructose 6-phosphate <=> Sedoheptulose 7-phosphate + D-Glyceraldehyde 3-phosphate. Sedoheptulose 7-phosphate + D-Glyceraldehyde 3-phosphate <=> D-Erythrose 4-phosphate + D-Fructose 6-phosphate (R08575, EC 2.2.1.2). Catalysed by transaldolase: tal (ACI3EV_02145).
3) Sedoheptulose 7-phosphate + D-Glyceraldehyde 3-phosphate <=> D-Ribose 5-phosphate + D-Xylulose 5-phosphate (R01641, EC 2.2.1.1). Catalysed by transketolase: tkt.
4) D-Xylulose 5-phosphate <=> D-Ribulose 5-phosphate. D-Ribulose 5-phosphate <=> D-Xylulose 5-phosphate (R01529, EC 5.1.3.1). Catalysed by ribulose-phosphate 3-epimerase: rpe (ACI3EV_01950).
5) D-Ribulose 5-phosphate <=> D-Ribose 5-phosphate. D-Ribose 5-phosphate <=> D-Ribulose 5-phosphate (R01056, EC 5.3.1.6). Catalysed by ribose 5-phosphate isomerase A: rpiA (ACI3EV_06370).

[Glycine cleavage system (module M00621, complete in this genome)]
1) Glycine + Lipoylprotein <=> [Protein]-S8-aminomethyldihydrolipoyllysine + CO2 (R03425, EC 1.4.4.2). Catalysed by glycine cleavage system P protein (glycine dehydrogenase): gcvP (ACI3EV_10430).
2) [Protein]-S8-aminomethyldihydrolipoyllysine + Tetrahydrofolate <=> Dihydrolipoylprotein + 5,10-Methylenetetrahydrofolate + Ammonia (R04125, EC 2.1.2.10). Catalysed by glycine cleavage system T protein (aminomethyltransferase): gcvT (ACI3EV_10420).
3) Dihydrolipoylprotein => Lipoylprotein. Dihydrolipoylprotein + NAD+ <=> Lipoylprotein + NADH + H+ (R03815, EC 1.8.1.4). Catalysed by dihydrolipoyl dehydrogenase: lpdA (ACI3EV_06410), lpdA (ACI3EV_06445).
4) From the substrate of step 2: Glycine + Tetrahydrofolate => Ammonia + 5,10-Methylenetetrahydrofolate. Glycine + Tetrahydrofolate + NAD+ <=> 5,10-Methylenetetrahydrofolate + Ammonia + CO2 + NADH + H+ (R01221, EC 1.4.1.27). Catalysed by glycine cleavage system P protein (glycine dehydrogenase): gcvP; dihydrolipoyl dehydrogenase: lpdA; glycine cleavage system T protein (aminomethyltransferase): gcvT.

[Cysteine biosynthesis, serine => cysteine (module M00021, complete in this genome)]
1) L-Serine => O-Acetyl-L-serine. L-Serine + Acetyl-CoA <=> O-Acetyl-L-serine + CoA (R00586, EC 2.3.1.30). Catalysed by serine O-acetyltransferase: cysE (ACI3EV_09120).
2) O-Acetyl-L-serine + Hydrogen sulfide => L-Cysteine. O-Acetyl-L-serine + Hydrogen sulfide <=> L-Cysteine + Acetate (R00897, EC 2.5.1.47). Catalysed by cysteine synthase: cysK (ACI3EV_01920).

[Citrate cycle, first carbon oxidation, oxaloacetate => 2-oxoglutarate (module M00010, complete in this genome)]
1) Oxaloacetate + Acetyl-CoA <=> Citrate. Reaction R00351.
2) Citrate => Isocitrate. Citrate <=> cis-Aconitate + H2O (R01325, EC 4.2.1.3). Catalysed by aconitate hydratase 2 / 2-methylisocitrate dehydratase: acnB (ACI3EV_09355). Then: Isocitrate <=> cis-Aconitate + H2O (R01900, EC 4.2.1.3). Catalysed by aconitate hydratase 2 / 2-methylisocitrate dehydratase: acnB. Alternatively: Citrate <=> Isocitrate (R01324, EC 4.2.1.3). Catalysed by aconitate hydratase 2 / 2-methylisocitrate dehydratase: acnB.
3) Isocitrate => 2-Oxoglutarate. Isocitrate + NADP+ <=> Oxalosuccinate + NADPH + H+ (R01899, EC 1.1.1.42). Catalysed by isocitrate dehydrogenase: icd (ACI3EV_02455). Then: Oxalosuccinate <=> 2-Oxoglutarate + CO2 (R00268, EC 1.1.1.42). Catalysed by isocitrate dehydrogenase: icd. Alternatively: Isocitrate + NADP+ <=> 2-Oxoglutarate + CO2 + NADPH + H+ (R00267, EC 1.1.1.42). Catalysed by isocitrate dehydrogenase: icd.

[Reductive pentose phosphate cycle (Calvin cycle) (module M00165, partly present)]
1) CO2 + D-Ribulose 1,5-bisphosphate => 3-Phospho-D-glycerate. Reaction R00024.
2) 3-Phospho-D-glycerate <=> 3-Phospho-D-glyceroyl phosphate. Reaction R01512.
3) 3-Phospho-D-glyceroyl phosphate <=> D-Glyceraldehyde 3-phosphate. D-Glyceraldehyde 3-phosphate + Orthophosphate + NAD+ <=> 3-Phospho-D-glyceroyl phosphate + NADH + H+ (R01061, EC 1.2.1.12). Catalysed by glyceraldehyde 3-phosphate dehydrogenase (phosphorylating): gap (ACI3EV_00970).
4) D-Glyceraldehyde 3-phosphate <=> Glycerone phosphate. Reaction R01015.
5) D-Glyceraldehyde 3-phosphate + Glycerone phosphate <=> D-Fructose 1,6-bisphosphate. D-Fructose 1,6-bisphosphate <=> Glycerone phosphate + D-Glyceraldehyde 3-phosphate (R01068, EC 4.1.2.13). Catalysed by fructose-bisphosphate aldolase, class II: fba (ACI3EV_00160).
6) D-Fructose 1,6-bisphosphate => D-Fructose 6-phosphate. Reaction R00762.
7) D-Fructose 6-phosphate + D-Glyceraldehyde 3-phosphate <=> D-Erythrose 4-phosphate + D-Xylulose 5-phosphate. Reaction R01067 (tkt), as in step 1 of module M00007.
8) D-Erythrose 4-phosphate + Glycerone phosphate => Sedoheptulose 1,7-bisphosphate. Sedoheptulose 1,7-bisphosphate <=> Glycerone phosphate + D-Erythrose 4-phosphate (R01829, EC 4.1.2.13). Catalysed by fructose-bisphosphate aldolase, class II: fba.
9) From the product of step 7: D-Erythrose 4-phosphate + D-Fructose 6-phosphate <=> Sedoheptulose 7-phosphate + D-Glyceraldehyde 3-phosphate. Reaction R08575 (tal), as in step 2 of module M00007.
10) From the product of step 8: Sedoheptulose 1,7-bisphosphate => Sedoheptulose 7-phosphate. Reaction R01845.
11) Sedoheptulose 7-phosphate + D-Glyceraldehyde 3-phosphate <=> D-Ribose 5-phosphate + D-Xylulose 5-phosphate. Reaction R01641 (tkt), as in step 3 of module M00007.
12) D-Ribose 5-phosphate <=> D-Ribulose 5-phosphate. Reaction R01056 (rpiA), as in step 5 of module M00007.
13) From the product of step 11: D-Xylulose 5-phosphate <=> D-Ribulose 5-phosphate. Reaction R01529 (rpe), as in step 4 of module M00007.
14) D-Ribulose 5-phosphate => D-Ribulose 1,5-bisphosphate. Reaction R01523.

[Glycolysis (Embden-Meyerhof pathway), glucose => pyruvate (module M00001, partly present)]
1) alpha-D-Glucose => alpha-D-Glucose 6-phosphate. Reaction R01786 or R02189 or R09085.
2) alpha-D-Glucose 6-phosphate <=> D-Fructose 6-phosphate (R13199, EC 5.3.1.9). Catalysed by glucose-6-phosphate isomerase: pgi (ACI3EV_01635), pgi (ACI3EV_02150).
3) D-Fructose 6-phosphate => D-Fructose 1,6-bisphosphate. Reaction R00756 or R05805.
4) D-Fructose 1,6-bisphosphate <=> Glycerone phosphate + D-Glyceraldehyde 3-phosphate. Reaction R01068 (fba), as in step 5 of module M00165.
5) Glycerone phosphate <=> D-Glyceraldehyde 3-phosphate. Reaction R01015.
6) D-Glyceraldehyde 3-phosphate <=> 3-Phospho-D-glyceroyl phosphate. Reaction R01061 (gap), as in step 3 of module M00165.
7) 3-Phospho-D-glyceroyl phosphate <=> 3-Phospho-D-glycerate. Reaction R01512.
8) 3-Phospho-D-glycerate <=> 2-Phospho-D-glycerate. 2-Phospho-D-glycerate <=> 3-Phospho-D-glycerate (R01518, EC 5.4.2.11). Catalysed by 2,3-bisphosphoglycerate-dependent phosphoglycerate mutase: gpmA (ACI3EV_05690).
9) 2-Phospho-D-glycerate <=> Phosphoenolpyruvate. 2-Phospho-D-glycerate <=> Phosphoenolpyruvate + H2O (R00658, EC 4.2.1.11). Catalysed by enolase 1/2/3: eno (ACI3EV_02240).
10) Phosphoenolpyruvate => Pyruvate. ATP + Pyruvate <=> ADP + Phosphoenolpyruvate (R00200, EC 2.7.1.40). Catalysed by pyruvate kinase: pyk (ACI3EV_00165).

[Serine biosynthesis, glycerate-3P => serine (module M00020, partly present)]
1) 3-Phospho-D-glycerate => 3-Phosphonooxypyruvate. Reaction R01513.
2) 3-Phosphonooxypyruvate => O-Phospho-L-serine. O-Phospho-L-serine + 2-Oxoglutarate <=> 3-Phosphonooxypyruvate + L-Glutamate (R04173, EC 2.6.1.52). Catalysed by phosphoserine aminotransferase: serC (ACI3EV_04225).
3) O-Phospho-L-serine => L-Serine. O-Phospho-L-serine + H2O <=> L-Serine + Orthophosphate (R00582, EC 3.1.3.3). Catalysed by phosphoserine phosphatase: serB (ACI3EV_04125).

[C4-dicarboxylic acid cycle, NADP - malic enzyme type (module M00172, partly present)]
1) Phosphoenolpyruvate => Oxaloacetate. Orthophosphate + Oxaloacetate <=> H2O + Phosphoenolpyruvate + CO2 (R00345, EC 4.1.1.31). Catalysed by phosphoenolpyruvate carboxylase: ppc (ACI3EV_04115).
2) Oxaloacetate <=> (S)-Malate. Reaction R00343.
3) (S)-Malate <=> Pyruvate + CO2. Reaction R00216.
4) Pyruvate => Phosphoenolpyruvate. ATP + Pyruvate + Orthophosphate <=> AMP + Phosphoenolpyruvate + Diphosphate (R00206, EC 2.7.9.1). Catalysed by pyruvate, orthophosphate dikinase: ACI3EV_03630.

[Further reactions]
- Acetyl-CoA => Malonyl-CoA. ATP + Acetyl-CoA + HCO3- <=> ADP + Orthophosphate + Malonyl-CoA (R00742, EC 6.4.1.2). Catalysed by acetyl-CoA carboxylase, biotin carboxylase subunit: accC (ACI3EV_10230); acetyl-CoA carboxylase carboxyl transferase subunit beta: accD (ACI3EV_09615); acetyl-CoA carboxylase biotin carboxyl carrier protein: accB (ACI3EV_10225).
- (R)-Methylmalonyl-CoA <=> Succinyl-CoA (R00833, EC 5.4.99.2). Catalysed by methylmalonyl-CoA mutase: scpA (ACI3EV_07485).
- Succinate <=> Fumarate. Quinone + Succinate <=> Hydroquinone + Fumarate (R02164, EC 1.3.5.1). Catalysed by succinate dehydrogenase flavoprotein subunit: sdhA (ACI3EV_09390); succinate dehydrogenase membrane anchor subunit: sdhD (ACI3EV_09385).
- Fumarate <=> (S)-Malate. (S)-Malate <=> Fumarate + H2O (R01082, EC 4.2.1.2). Catalysed by fumarate hydratase, class I: ACI3EV_07260; fumarate hydratase, class II: fumC (ACI3EV_09760).
- (S)-3-Hydroxybutanoyl-CoA <=> Acetoacetyl-CoA. (S)-3-Hydroxybutanoyl-CoA + NAD+ <=> Acetoacetyl-CoA + NADH + H+ (R01975, EC 1.1.1.35). Catalysed by 3-hydroxyacyl-CoA dehydrogenase: ACI3EV_02515.
- Acetoacetyl-CoA <=> Acetyl-CoA. 2 Acetyl-CoA <=> CoA + Acetoacetyl-CoA (R00238, EC 2.3.1.9). Catalysed by acetyl-CoA C-acetyltransferase: bktB (ACI3EV_08395).
- Succinate <=> Succinyl-CoA. ATP + Succinate + CoA <=> ADP + Orthophosphate + Succinyl-CoA (R00405, EC 6.2.1.5). Catalysed by succinyl-CoA synthetase alpha subunit: sucD (ACI3EV_10785); succinyl-CoA synthetase beta subunit: sucC (ACI3EV_10790).
- Glycine => L-Serine. 5,10-Methylenetetrahydrofolate + Glycine + H2O <=> Tetrahydrofolate + L-Serine (R00945, EC 2.1.2.1). Catalysed by glycine hydroxymethyltransferase: glyA (ACI3EV_07910).
- Acetate => Acetyl-CoA. ATP + Acetate + CoA <=> AMP + Diphosphate + Acetyl-CoA (R00235, EC 6.2.1.1). Catalysed by acetyl-CoA synthetase: acs (ACI3EV_06260).
- 10-Formyltetrahydrofolate => 5,10-Methenyltetrahydrofolate. 5,10-Methenyltetrahydrofolate + H2O <=> 10-Formyltetrahydrofolate + H+ (R01655, EC 3.5.4.9). Catalysed by methylenetetrahydrofolate dehydrogenase (NADP+) / methenyltetrahydrofolate cyclohydrolase: folD (ACI3EV_06385).
- 5,10-Methenyltetrahydrofolate => 5,10-Methylenetetrahydrofolate. 5,10-Methylenetetrahydrofolate + NADP+ <=> 5,10-Methenyltetrahydrofolate + NADPH (R01220, EC 1.5.1.5). Catalysed by methylenetetrahydrofolate dehydrogenase (NADP+) / methenyltetrahydrofolate cyclohydrolase: folD.
- 5,10-Methylenetetrahydrofolate => 5-Methyltetrahydrofolate. 5-Methyltetrahydrofolate + NAD+ <=> 5,10-Methylenetetrahydrofolate + NADH + H+ (R07168, EC 1.5.1.54). Catalysed by methylenetetrahydrofolate reductase (NADH): metF (ACI3EV_03230).
- (Z)-But-2-ene-1,2,3-tricarboxylate <=> (2S,3R)-3-Hydroxybutane-1,2,3-tricarboxylate. (2S,3R)-3-Hydroxybutane-1,2,3-tricarboxylate <=> (Z)-But-2-ene-1,2,3-tricarboxylate + H2O (R04425, EC 4.2.1.99). Catalysed by aconitate hydratase 2 / 2-methylisocitrate dehydratase: acnB.
- Isocitrate => Glyoxylate. Isocitrate <=> Succinate + Glyoxylate (R00479, EC 4.1.3.1). Catalysed by isocitrate/methylisocitrate lyase: aceA (ACI3EV_05855).
- Pyruvate => Acetyl-CoA. Pyruvate + CoA + NAD+ <=> Acetyl-CoA + CO2 + NADH + H+ (R00209, EC 1.2.1.104). Catalysed by pyruvate dehydrogenase E1 component: aceE (ACI3EV_06400); dihydrolipoyl dehydrogenase: lpdA; pyruvate dehydrogenase E2 component (dihydrolipoyllysine-residue acetyltransferase): aceF (ACI3EV_06405).
- 2-Oxoglutarate => Succinyl-CoA. 2-Oxoglutarate + CoA + NAD+ <=> Succinyl-CoA + CO2 + NADH + H+ (R08549, EC 1.2.1.105). Catalysed by dihydrolipoyl dehydrogenase: lpdA; 2-oxoglutarate dehydrogenase E2 component (dihydrolipoamide succinyltransferase): odhB (ACI3EV_06435).
- alpha-D-Glucose 6-phosphate <=> beta-D-Fructose 6-phosphate (R02740, EC 5.3.1.9). Catalysed by glucose-6-phosphate isomerase: pgi.
- L-Serine => Ammonia + Pyruvate. L-Serine <=> Pyruvate + Ammonia (R00220, EC 4.3.1.19). Catalysed by threonine dehydratase: ilvA (ACI3EV_08885).
- Formate => CO2. Formate + NAD+ <=> H+ + CO2 + NADH (R00519, EC 1.17.1.9). Catalysed by formate dehydrogenase major subunit: fdnG (ACI3EV_08035); formate dehydrogenase iron-sulfur subunit: fdxH (ACI3EV_08030); formate dehydrogenase subunit gamma: ACI3EV_08025.
- Formaldehyde => Formate. S-Formylglutathione + H2O <=> Formate + Glutathione (R00527, EC 3.1.2.12). Catalysed by S-formylglutathione hydrolase: fghA (ACI3EV_09540).

[Modules complete in this genome]
- Cysteine biosynthesis, serine => cysteine (M00021)
- Citrate cycle, first carbon oxidation, oxaloacetate => 2-oxoglutarate (M00010)
- Citrate cycle, second carbon oxidation, 2-oxoglutarate => oxaloacetate (M00011)
- Glyoxylate cycle (M00012)
- Pentose phosphate pathway, non-oxidative phase, fructose-6P => ribose-5P (M00007)
- Glycine cleavage system (M00621)
- Pyruvate oxidation, pyruvate => acetyl-CoA (M00307)
- CAM (Crassulacean acid metabolism), light (M00169)
